MetaCyc:3,8-divinyl-chlorophyllide a biosynthesis I (aerobic, light-dependent) in an organism or community that the file does not name
Subsystem of Model Exported from COBRA Toolbox (emilpaulitz/PCM), a genome-scale metabolic model of an organism or community that the file does not name. It holds 6 reactions and 6 genes.

reaction | equation | compartment | EC | gene rule | PMID
MgPPOR_h2: magnesium-protoporphyrin IX monomethyl ester (oxidative) cyclase | NADPH + O2, oxygen + H+, proton + 13(1)-Hydroxy-magnesium-protoporphyrin IX 13-monomethyl ester => 2 H2O, water + NADP+ + 13(1)-Oxo-magnesium-protoporphyrin IX 13-monomethyl ester | chloroplast | 1.14.13.81 | ATAre_6_3G51930 | -
UPPD_h_EXP_1: uroporphyrinogen III decarboxylase d0 | 4 H+, proton + Uroporphyrinogen_III => Coproporphyrinogen_III + 4 CO2, carbon dioxide | chloroplast | 4.1.1.37 | ATAre_6_2G39230 | -
CPPGO_h_EXP_1: coproporphyrinogen III oxidase d0 | O2, oxygen + 2 H+, proton + Coproporphyrinogen_III => 2 H2O, water + Protoporphyrinogen_IX + 2 CO2, carbon dioxide | chloroplast | 1.3.3.3 | ATAre_6_1G12380 | -
R03222: protoporphyrinogen-IX:oxygen oxidoreductase | 3 O2, oxygen + Protoporphyrinogen_IX => 3 Hydrogen peroxide + Protoporphyrin | chloroplast | 1.3.3.4 | ATAre_6_4G11810 | -
CPPGO_h_EXP_2: coproporphyrinogen III oxidase d0 | O2, oxygen + 2 H+, proton + Coproporphyrinogen_III => 2 H2O, water + Protoporphyrinogen_IX + 2 CO2, carbon dioxide | chloroplast | 1.3.3.3 | ATAre_6_4G13430 | -
UPPD_h_EXP_2: uroporphyrinogen III decarboxylase d0 | 4 H+, proton + Uroporphyrinogen_III => Coproporphyrinogen_III + 4 CO2, carbon dioxide | chloroplast | 4.1.1.37 | ATAre_6_3G23940 | -

Genes: ATAre_6_1G12380, ATAre_6_4G13430, ATAre_6_3G51930, ATAre_6_4G11810, ATAre_6_2G39230, ATAre_6_3G23940